Pathway: Alanine, aspartate and glutamate metabolism - Bartonella henselae BM1374165
KEGG pathway bhs00250
Organism: Bartonella henselae BM1374165 (Prokaryotes > Bacteria > Alphaproteobacteria > Bartonella)
Derived from the reference map by orthology, which does not show that the pathway is active here.
Class: Metabolism > Amino acid metabolism

Reactions
  L-Glutamate <=> Ammonia + 2-Oxoglutarate. L-Glutamate + NAD+ + H2O <=> 2-Oxoglutarate + Ammonia + NADH + H+ (R00243, EC 1.4.1.2). Catalysed by glutamate dehydrogenase: BM1374165_01660.
  L-Glutamate => L-Glutamine. ATP + L-Glutamate + Ammonia <=> ADP + Orthophosphate + L-Glutamine (R00253, EC 6.3.1.2). Catalysed by glutamine synthetase: glnA1 (BM1374165_00367), glnA2 (BM1374165_01063).
  L-Glutamine => Ammonia + L-Glutamate. L-Glutamine + H2O <=> L-Glutamate + Ammonia (R00256, EC 3.5.1.2, 6.3.5.5). Catalysed by carbamoyl-phosphate synthase large subunit: carB (BM1374165_01203); carbamoyl-phosphate synthase small subunit: carA (BM1374165_01200); phosphoribosylformylglycinamidine synthase subunit PurQ / glutaminase: purQ (BM1374165_01021).
  L-Glutamine => Carbamoyl phosphate. 2 ATP + L-Glutamine + HCO3- + H2O <=> 2 ADP + Orthophosphate + L-Glutamate + Carbamoyl phosphate (R00575, EC 6.3.5.5). Catalysed by carbamoyl-phosphate synthase large subunit: carB; carbamoyl-phosphate synthase small subunit: carA.
  L-Glutamine => D-Glucosamine 6-phosphate. L-Glutamine + D-Fructose 6-phosphate <=> L-Glutamate + D-Glucosamine 6-phosphate (R00768, EC 2.6.1.16). Catalysed by glutamine---fructose-6-phosphate transaminase (isomerizing): glmS (BM1374165_01038).
  L-Glutamine => 5-Phosphoribosylamine. 5-Phosphoribosylamine + Diphosphate + L-Glutamate <=> L-Glutamine + 5-Phospho-alpha-D-ribose 1-diphosphate + H2O (R01072, EC 2.4.2.14). Catalysed by amidophosphoribosyltransferase: purF (BM1374165_00506).
  L-Aspartate <=> Oxaloacetate. L-Aspartate + 2-Oxoglutarate <=> Oxaloacetate + L-Glutamate (R00355, EC 2.6.1.1). Catalysed by aspartate aminotransferase: aatA (BM1374165_01205).
  L-Asparagine => L-Aspartate. L-Asparagine + H2O <=> L-Aspartate + Ammonia (R00485, EC 3.5.1.1). Catalysed by L-asparaginase: ansA (BM1374165_00214).
  L-Aspartate => N6-(1,2-Dicarboxyethyl)-AMP. GTP + IMP + L-Aspartate <=> GDP + Orthophosphate + N6-(1,2-Dicarboxyethyl)-AMP (R01135, EC 6.3.4.4). Catalysed by adenylosuccinate synthase: purA (BM1374165_00357).
  N6-(1,2-Dicarboxyethyl)-AMP => Fumarate. N6-(1,2-Dicarboxyethyl)-AMP <=> Fumarate + AMP (R01083, EC 4.3.2.2). Catalysed by adenylosuccinate lyase: purB (BM1374165_01017).
  L-Aspartate => N-Carbamoyl-L-aspartate. Carbamoyl phosphate + L-Aspartate <=> Orthophosphate + N-Carbamoyl-L-aspartate (R01397, EC 2.1.3.2). Catalysed by aspartate carbamoyltransferase catalytic subunit: pyrB (BM1374165_00903).
